One subsystem of Listeria_grayi_DSM_20601 (opencobra/cobratoolbox), a genome-scale metabolic model of Listeria grayi DSM 20601: 7 reactions and 7 genes.

1. thiazole phosphate synthesis
   ATP + L-cysteine + 1-deoxy-D-xylulose 5-phosphate + L-tyrosine => H+ + H2O + CO2 + AMP + Diphosphate + L-alanine + 4-Methyl-5-(2-phosphoethyl)-thiazole + 4-Hydroxy-benzyl alcohol  (cytosol)
   Genes: 525367.9.peg.286 or 525367.9.peg.375

2. thiamine-phosphate diphosphorylase, EC 2.5.1.3
   H+ + 4-Methyl-5-(2-phosphoethyl)-thiazole + 2-Methyl-4-amino-5-hydroxymethylpyrimidine diphosphate => Diphosphate + Thiamin monophosphate  (cytosol)
   Genes: 525367.9.peg.2435

3. Thiamin pyrophosphokinase (EC 2.7.6.2)
   ATP + Thiamin => H+ + Thiamine diphosphate + AMP  (cytosol)
   Genes: 525367.9.peg.1081

4. thiaminase, EC 3.5.99.2
   H2O + Thiamin => H+ + 4-Methyl-5-(2-hydroxyethyl)-thiazole + 4-Amino-5-hydroxymethyl-2-methylpyrimidine  (cytosol)
   Genes: 525367.9.peg.1426

5. hydroxymethylpyrimidine kinase (ATP), EC 2.7.1.49
   ATP + 4-Amino-5-hydroxymethyl-2-methylpyrimidine => H+ + ADP + 4-Amino-2-methyl-5-phosphomethylpyrimidine  (cytosol)
   Genes: 525367.9.peg.2436

6. phosphomethylpyrimidine kinase, EC 2.7.4.7
   ATP + 4-Amino-2-methyl-5-phosphomethylpyrimidine => ADP + 2-Methyl-4-amino-5-hydroxymethylpyrimidine diphosphate  (cytosol)
   Genes: 525367.9.peg.2436

7. hydroxyethylthiazole kinase, EC 2.7.1.50
   ATP + 4-Methyl-5-(2-hydroxyethyl)-thiazole => H+ + ADP + 4-Methyl-5-(2-phosphoethyl)-thiazole  (cytosol)
   Genes: 525367.9.peg.2437

Subsystem: Thiamine metabolism